One subsystem of Methylococcus capsulatus str. Bath SEED model (ModelSEED/ProjectNotebooks), a genome-scale metabolic model of Methylococcus capsulatus str. Bath: 5 reactions and 6 genes.

1. Sedoheptulose-7-phosphate:D-glyceraldehyde-3-phosphate, EC 2.2.1.2
   Glyceraldehyde3-phosphate + Sedoheptulose7-phosphate <=> D-fructose-6-phosphate + D-Erythrose4-phosphate  (cytosol)
   Genes: peg.2892

2. D-Fructose 6-phosphate:D-glyceraldehyde-3-phosphate glycolaldehyde, EC 2.2.1.1
   D-fructose-6-phosphate + Glyceraldehyde3-phosphate <=> D-Xylulose5-phosphate + D-Erythrose4-phosphate  (cytosol)
   Genes: (peg.2887) or (peg.2893)

3. D-Ribulose-5-phosphate 3-epimerase, EC 5.1.3.1
   D-Ribulose5-phosphate <=> D-Xylulose5-phosphate  (cytosol)
   Genes: peg.2513

4. Sedoheptulose-7-phosphate:D-glyceraldehyde-3-phosphate, EC 2.2.1.1
   Glyceraldehyde3-phosphate + Sedoheptulose7-phosphate <=> ribose-5-phosphate + D-Xylulose5-phosphate  (cytosol)
   Genes: (peg.2887) or (peg.2893)

5. beta-D-Glucose-6-phosphate:NADP+ 1-oxoreductase, EC 1.1.1.49
   NADP + beta-D-Glucose 6-phosphate <=> NADPH + H+ + 6-phospho-D-glucono-1-5-lactone  (cytosol)
   Genes: (peg.147) or (peg.2013)

Genes: peg.2887, peg.2893, peg.2892, peg.2513, peg.147, peg.2013

Subsystem: Pentose phosphate pathway